Amino acid metabolism: Valine, Leucine and Isoleucine biosynthesis in an organism or community that the file does not name
Subsystem of SRR9206185.asm1 (Gibbons-Lab/2021_microbiome_course_data), a genome-scale metabolic model of an organism or community that the file does not name. It holds 3 reactions and 3 genes.
The model file names no subsystems; reactions are grouped by the subsystem or pathway that their identifiers have in BiGG, VMH, KEGG or MetaCyc, so a group may be only a fragment of its pathway.

1. Acetolactate synthase (step 2) (ACLSb)
   2-(alpha-Hydroxyethyl)thiamine diphosphate + Pyruvate -> (S)-2-Acetolactate + Thiamine diphosphate  (cytosol)
   Genes: k141_149_135 or k141_33_30

2. Ketol-acid reductoisomerase (KARI_1)
   (S)-2-Aceto-2-hydroxybutanoate -> (R)-3-Hydroxy-3-methyl-2-oxopentanoate  (cytosol)
   Genes: k141_149_132

3. Ketol-acid reductoisomerase, (R)-2,3-Dihydroxy-3-methylpentanoate forming (KARI_23dhmp_1)
   (R)-3-Hydroxy-3-methyl-2-oxopentanoate + H+ + NADPH -> (R)-2,3-Dihydroxy-3-methylpentanoate + NADP+  (cytosol)
   Genes: k141_149_132